TRANSPORT, GOLGI APPARATUS in an organism or community that the file does not name
Subsystem of iCHO2291_ec (LewisLabUCSD/iCHO3K), a genome-scale metabolic model of an organism or community that the file does not name. It holds 82 reactions and 19 genes.

1. acgagbside hs intracellular transport (ACGAGBSIDEtg)
   alpha GalNAc globoside [cytoplasm] <=> alpha GalNAc globoside [Golgi]

2. blood group intracellular transport (ACGALFUCGALACGALFUC12GAL14ACGLCGALGLUSIDEtg)
   Type IIIA glycolipid [Golgi] <=> Type IIIA glycolipid [cytoplasm]

3. blood group intracellular transport (ACGALFUCGALACGALFUCGALACGLCGAL14ACGLCGALGLUSIDEtg)
   Type IIIAb [Golgi] <=> Type IIIAb [cytoplasm]

4. acgbgbside hs intracellular transport (ACGBGBSIDEtg)
   beta GalNAc globoside [cytoplasm] <=> beta GalNAc globoside [Golgi]

5. acn13acngalgbside hs intracellular transport (ACN13ACNGALGBSIDEtg)
   sialyl (1,3) sialyl (2,6) galactosylgloboside [cytoplasm] <=> sialyl (1,3) sialyl (2,6) galactosylgloboside [Golgi]

6. acn23acngalgbside intracellular transport (ACN23ACNGALGBSIDEtg)
   sialyl (2,3) sialyl (2,6) galactosylgloboside [cytoplasm] <=> sialyl (2,3) sialyl (2,6) galactosylgloboside [Golgi]

7. blood group intracellular transport (ACNACNGAL14ACGLCGALGLUSIDEtg)
   3',8'-LD1 [Golgi] <=> 3',8'-LD1 [cytoplasm]

8. acnacngalgbside hs intracellular transport (ACNACNGALGBSIDEtg)
   disialyl galactosylgloboside [cytoplasm] <=> disialyl galactosylgloboside [Golgi]

9. blood group intracellular transport (ACNGALACGLCGAL14ACGLCGALGLUSIDEtg)
   VI3NeuAc-nLc6Cer [Golgi] <=> VI3NeuAc-nLc6Cer [cytoplasm]

10. acetate transport, Golgi apparatus (ACtg)
   H+ [cytoplasm] + acetate [cytoplasm] <=> H+ [Golgi] + acetate [Golgi]
   Genes: 100763738

11. ceramide transport protein (CERT1gt)
   N-acylsphingosine [cytoplasm] <=> N-acylsphingosine [Golgi]
   Genes: 100689038

12. ceramide transport protein (CERT2gt)
   D-glucosyl-N-acylsphingosine [cytoplasm] <=> D-glucosyl-N-acylsphingosine [Golgi]
   Genes: 100689038

13. choline phosphate intracellular transport (CHOLPtg)
   choline phosphate(1-) [cytoplasm] <=> choline phosphate(1-) [Golgi]

14. choline intracellular transport (CHOLtg)
   Choline [Golgi] <=> Choline [cytoplasm]

15. cholesterol efflux (ATP depedent), golgi (CHSTEROLtg)
   H2O [cytoplasm] + ATP(4-) [cytoplasm] + cholesterol [Golgi] => H+ [cytoplasm] + ADP(3-) [cytoplasm] + phosphate [cytoplasm] + cholesterol [cytoplasm]
   Genes: 100761226

16. CMP-Sia Golgi transport via CMP antiport (CMPACNAtg)
   CMP-N-acetyl-beta-neuraminate(2-) [cytoplasm] + CMP [Golgi] <=> CMP [cytoplasm] + CMP-N-acetyl-beta-neuraminate(2-) [Golgi]
   Genes: 100689322

17. CO2 Golgi transport (CO2tg)
   CO2 [cytoplasm] <=> CO2 [Golgi]

18. CoA transport in Golgi via diffusion (COAtg)
   CoA [cytoplasm] <=> CoA [Golgi]

19. digalsgalside hs intracellular transport (DIGALSGALSIDEtg)
   Digalactosylceramidesulfate [cytoplasm] <=> Digalactosylceramidesulfate [Golgi]

20. digalside hs intracellular transport (DIGALSIDEtg)
   Digalactosylceramide [cytoplasm] <=> Digalactosylceramide [Golgi]

21. F1alpha transport (from golgi to lysosome) (F1Atg)
   F1alpha [Golgi] <=> F1alpha [lysosome]

22. blood group intracellular transport (FUC13GALACGLCGAL14ACGLCGALGLUSIDEtg)
   III3Fuc-nLc6Cer [Golgi] <=> III3Fuc-nLc6Cer [cytoplasm]

23. blood group intracellular transport (FUC14GALACGLCGALGLUSIDEtg)
   Lea glycolipid [Golgi] <=> Lea glycolipid [cytoplasm]

24. blood group intracellular transport (FUCACGALFUCGALACGLCGALGLUSIDEtg)
   (Gal)2 (GalNAc)1 (Glc)1 (GlcNAc)1 (LFuc)2 (Cer)1 [Golgi] <=> (Gal)2 (GalNAc)1 (Glc)1 (GlcNAc)1 (LFuc)2 (Cer)1 [cytoplasm]

25. blood group intracellular transport (FUCACNGAL14ACGLCGALGLUSIDEtg)
   IV3-a-NeuAc,III3-a-Fuc-nLc4Cer [Golgi] <=> IV3-a-NeuAc,III3-a-Fuc-nLc4Cer [cytoplasm]

26. blood group intracellular transport (FUCACNGALACGLCGALGLUSIDEtg)
   IV3-a-Neu5Ac,III4-a-Fuc-Lc4Cer [Golgi] <=> IV3-a-Neu5Ac,III4-a-Fuc-Lc4Cer [cytoplasm]

27. blood group intracellular transport (FUCFUC12GAL14ACGLCGALGLUSIDEtg)
   Ley glycolipid [Golgi] <=> Ley glycolipid [cytoplasm]

28. blood group intracellular transport (FUCFUC132GALACGLCGAL14ACGLCGALGLUSIDEtg)
   V3Fuc,III3Fuc-nLc6Cer [Golgi] <=> V3Fuc,III3Fuc-nLc6Cer [cytoplasm]

29. blood group intracellular transport (FUCFUCFUCGALACGLC13GALACGLCGAL14ACGLCGALGLUSIDEtg)
   (Gal)4 (Glc)1 (GlcNAc)3 (LFuc)3 (Cer)1 [Golgi] <=> (Gal)4 (Glc)1 (GlcNAc)3 (LFuc)3 (Cer)1 [cytoplasm]

30. blood group intracellular transport (FUCFUCFUCGALACGLCGAL14ACGLCGALGLUSIDEtg)
   (Gal)3 (Glc)1 (GlcNAc)2 (LFuc)3 (Cer)1 [Golgi] <=> (Gal)3 (Glc)1 (GlcNAc)2 (LFuc)3 (Cer)1 [cytoplasm]

31. blood group intracellular transport (FUCFUCGALACGLCGALGLUSIDEtg)
   Leb glycolipid [Golgi] <=> Leb glycolipid [cytoplasm]

32. blood group intracellular transport (FUCGAL14ACGLCGALGLUSIDEtg)
   Lacto-N-fucopentaosyl III ceramide [Golgi] <=> Lacto-N-fucopentaosyl III ceramide [cytoplasm]

33. blood group intracellular transport (FUCGALFUCGALACGLCGALGLUSIDEtg)
   (Gal)3 (Glc)1 (GlcNAc)1 (LFuc)2 (Cer)1 [Golgi] <=> (Gal)3 (Glc)1 (GlcNAc)1 (LFuc)2 (Cer)1 [cytoplasm]

34. fucgalgbside hs intracellular transport (FUCGALGBSIDEtg)
   fucosyl galactosylgloboside [cytoplasm] <=> fucosyl galactosylgloboside [Golgi]

35. galacglcgalgbside hs intracellular transport (GALACGLCGALGBSIDEtg)
   Gal-GlcNAc-Gal globoside [cytoplasm] <=> Gal-GlcNAc-Gal globoside [Golgi]

36. blood group intracellular transport (GALFUC12GAL14ACGLCGALGLUSIDEtg)
   (Gal)3 (Glc)1 (GlcNAc)1 (LFuc)1 (Cer)1 [Golgi] <=> (Gal)3 (Glc)1 (GlcNAc)1 (LFuc)1 (Cer)1 [cytoplasm]

37. blood group intracellular transport (GALFUCGALACGLCGAL14ACGLCGALGLUSIDEtg)
   (Gal)4 (Glc)1 (GlcNAc)2 (LFuc)1 (Cer)1 [Golgi] <=> (Gal)4 (Glc)1 (GlcNAc)2 (LFuc)1 (Cer)1 [cytoplasm]

38. blood group intracellular transport (GALGALFUCFUCGALACGLCGALACGLCGAL14ACGLCGALGLUSIDEtg)
   (Gal)6 (Glc)1 (GlcNAc)3 (LFuc)2 (Cer)1 [Golgi] <=> (Gal)6 (Glc)1 (GlcNAc)3 (LFuc)2 (Cer)1 [cytoplasm]

39. galgalgalthcrm hs intracellular transport (GALGALGALTHCRMtg)
   Gal-Gal-Gal-Gal-Gal-Glc-Cer [cytoplasm] <=> Gal-Gal-Gal-Gal-Gal-Glc-Cer [Golgi]

40. galgluside hs intracellular transport (GALGLUSIDEtg)
   galactosyl glucosyl ceramide [cytoplasm] <=> galactosyl glucosyl ceramide [Golgi]

41. galactocerebroside intracellular transport (GALSIDEtg)
   D-galactosyl-N-acylsphingosine [cytoplasm] <=> D-galactosyl-N-acylsphingosine [Golgi]

42. gd1b2 hs intracellular transport (GD1B2tg)
   GD1beta [cytoplasm] <=> GD1beta [Golgi]

43. gd1c hs intracellular transport (GD1Ctg)
   GD1c [cytoplasm] <=> GD1c [Golgi]

44. GDP intracellular transport (GDPtg)
   GDP [cytoplasm] <=> GDP [Golgi]
   Genes: 100754505 and 100750532 and 100750358

45. glucose transport, Golgi apparatus (GLCtg)
   D-glucose [cytoplasm] <=> D-glucose [Golgi]
   Genes: (100753506) or (100757783)

46. gp1calpha hs intracellular transport (GP1CALPHAtg)
   GP1c alpha [cytoplasm] <=> GP1c alpha [Golgi]

47. gp1c hs intracellular transport (GP1Ctg)
   GP1c [cytoplasm] <=> GP1c [Golgi]

48. gq1balpha hs intracellular transport (GQ1BALPHAtg)
   GQ1balpha [cytoplasm] <=> GQ1balpha [Golgi]

49. gq1b hs intracellular transport (GQ1Btg)
   GQ1b [cytoplasm] <=> GQ1b [Golgi]

50. gt1a hs intracellular transport (GT1Atg)
   GT1a [cytoplasm] <=> GT1a [Golgi]

51. H2O transport, Golgi apparatus (H2Otg)
   H2O [cytoplasm] <=> H2O [Golgi]

52. proton diffusion (Golgi) (Htg)
   H+ [Golgi] <=> H+ [cytoplasm]

53. potassium transport via proton antiport (Kt3g)
   H+ [Golgi] + potassium [cytoplasm] <=> H+ [cytoplasm] + potassium [Golgi]
   Genes: (100769981) or (100759611)

54. mannose efflux from Golgi apparatus (MANtg)
   D-Mannose [Golgi] => D-Mannose [cytoplasm]

55. sodium proton antiporter (H:NA is 1:1) (NAt3_1g)
   Sodium (1+) [cytoplasm] + H+ [Golgi] <=> H+ [cytoplasm] + Sodium (1+) [Golgi]
   Genes: (100769981) or (100759611)

56. oagd3 hs intracellular transport (OAGD3tg)
   9-O-Acetylated GD3 [cytoplasm] <=> 9-O-Acetylated GD3 [Golgi]

57. oagt3 hs intracellular transport (OAGT3tg)
   9-O-Acetylated GT3 [cytoplasm] <=> 9-O-Acetylated GT3 [Golgi]

58. phosphatidate scramblase (PA_HStg)
   phosphatidate(2-) [cytoplasm] <=> phosphatidate(2-) [Golgi]

59. 3'-Phosphoadenylyl sufate Golgi transport (PAPStg)
   3'-Phosphoadenosine 5'-phosphosulfate; (2R,3S,4R,5R)-5-(6-amino-9H-purin-9-yl)-4-hydroxy-2-({[(sulfonatooxy)phosphinato]oxy}methyl)oxolan-3-yl phosphate [cytoplasm] <=> 3'-Phosphoadenosine 5'-phosphosulfate; (2R,3S,4R,5R)-5-(6-amino-9H-purin-9-yl)-4-hydroxy-2-({[(sulfonatooxy)phosphinato]oxy}methyl)oxolan-3-yl phosphate [Golgi]
   Genes: (100758269) or (100767088)

60. adenosine 3',5'-bisphosphate Golgi transport (PAPtg)
   adenosine 3',5'-bismonophosphate(4-) [Golgi] => adenosine 3',5'-bismonophosphate(4-) [cytoplasm]

61. phosphatidylcholine scramblase (PCHOL_HStg)
   Phosphatidylcholine [cytoplasm] <=> Phosphatidylcholine [Golgi]

62. phosphatidylethanolamine scramblase (PE_HStg)
   phosphatidylethanolamine [cytoplasm] <=> phosphatidylethanolamine [Golgi]

63. phosphate transport, Golgi apparatus (PItg)
   phosphate [Golgi] => phosphate [cytoplasm]

64. Ser/Thr transport (from golgi to lysosome) (Ser/Thrtg)
   protein-linked serine or threonine residue (O-glycosylation site) [Golgi] <=> protein-linked serine or threonine residue (O-glycosylation site) [lysosome]

65. sgalside hs intracellular transport (SGALSIDEtg)
   sulfatide galactocerebroside [cytoplasm] <=> sulfatide galactocerebroside [Golgi]

66. sphingomyelin intracellular transport (SPHMYLNtg)
   sphingomyelin betaine [cytoplasm] <=> sphingomyelin betaine [Golgi]

67. UDPgalactose transport (Golgi) (UDPGALt2g)
   UDP-D-galactose(2-) [cytoplasm] => UDP-D-galactose(2-) [Golgi]
   Genes: 100756934

68. UDP-Gal Golgi transport via CMP antiport (UDPGALtg)
   UMP(2-) [Golgi] + UDP-D-galactose(2-) [cytoplasm] <=> UDP-D-galactose(2-) [Golgi] + UMP(2-) [cytoplasm]
   Genes: 100689031

69. UDPGlcA Golgi transport via UMP antiport (UDPGLCAtg)
   UDP-alpha-D-glucuronate(3-) [Golgi] + UMP(2-) [cytoplasm] <=> UDP-alpha-D-glucuronate(3-) [cytoplasm] + UMP(2-) [Golgi]

70. UDP-Glc Golgi transport via CMP antiport (UDPGLCtg)
   UDPglucose [cytoplasm] + UMP(2-) [Golgi] <=> UMP(2-) [cytoplasm] + UDPglucose [Golgi]
   Genes: 100759470

71. UDP-Xyl Golgi transport via CMP antiport (UDPXYLtg)
   UMP(2-) [Golgi] + UDP-alpha-D-xylose(2-) [cytoplasm] <=> UMP(2-) [cytoplasm] + UDP-alpha-D-xylose(2-) [Golgi]
   Genes: 100689030

72. UDP-GalNAc Golgi transport via CMP antiport (UGALNACtg)
   UMP(2-) [Golgi] + UDP-N-acetyl-D-galactosamine(2-) [cytoplasm] <=> UDP-N-acetyl-D-galactosamine(2-) [Golgi] + UMP(2-) [cytoplasm]
   Genes: 100689031

73. UDP-GlcNAc Golgi transport via CMP antiport (UGLCNACtg)
   UDP-N-acetyl-alpha-D-glucosamine(2-) [cytoplasm] + UMP(2-) [Golgi] <=> UDP-N-acetyl-alpha-D-glucosamine(2-) [Golgi] + UMP(2-) [cytoplasm]
   Genes: (100759470) or (100689394) or (100689030)

74. Xyl-L-Ser (protein) transport from endoplasmic reticulum to Golgi apparatus (XSERtg)
   Xyl-L-Ser (protein) [endoplasmic_reticulum] => Xyl-L-Ser (protein) [Golgi]

75. N-acetyl-glucosamine golgi transport (ACGAMtg)
   N-acetyl-D-glucosamine [Golgi] <=> N-acetyl-D-glucosamine [cytoplasm]

76. CDP-ribitol transport (CDPRBTLtg)
   CDP-ribitol [cytoplasm] => CDP-ribitol [Golgi]

77. CDP intracellular transport (CDPtg)
   CDP [cytoplasm] <=> CDP [Golgi]

78. Transport of gncore 1, Golgi Apparatus (GNCORE1t)
   GlcNAc-alpha-1,4-Core 1 [Golgi] <=> GlcNAc-alpha-1,4-Core 1 [cytoplasm]

79. N-acetyl-galactosamine intracellular transport (ACGALtlg)
   N-acetyl-D-galactosamine [Golgi] <=> N-acetyl-D-galactosamine [cytoplasm]

80. proteins by O-linked N-acetylglucosamine intracellular transport (OGLCNACPt)
   oglcnc_ser_thr [cytoplasm] <=> oglcnc_ser_thr [Golgi]

81. GDPFuc Golgi transport via GMP antiport (GDPFUCtg)
   GDP-L-fucose(2-) [cytoplasm] + GMP(3-) [Golgi] <=> GDP-L-fucose(2-) [Golgi] + GMP(3-) [cytoplasm]
   Genes: 100689382

82. GMP transport (Golgi) (GMPtg)
   GMP(3-) [cytoplasm] <=> GMP(3-) [Golgi]

Genes: 100763738, 100689038, 100761226, 100689322, 100689382, 100754505, 100750532, 100750358, 100753506, 100757783, 100769981, 100759611, 100758269, 100767088, 100756934, 100689031, 100759470, 100689030, 100689394